Pentose phosphate pathway in an organism or community that the file does not name
Subsystem of SRR9221950.asm1 (Gibbons-Lab/2021_microbiome_course_data), a genome-scale metabolic model of an organism or community that the file does not name. It holds 14 reactions and 15 genes.
The model file names no subsystems; reactions are grouped by the subsystem or pathway that their identifiers have in BiGG, VMH, KEGG or MetaCyc, so a group may be only a fragment of its pathway.

reaction | equation | compartment | EC | gene rule | PMID
G6PDH2r: Glucose 6-phosphate dehydrogenase | D-Glucose 6-phosphate + Nicotinamide adenine dinucleotide phosphate <=> 6-phospho-D-glucono-1,5-lactone + H+ + Nicotinamide adenine dinucleotide phosphate - reduced | cytosol | 1.1.1.363, 1.1.1.49 | - | -
PGL: 6-phosphogluconolactonase | 6-phospho-D-glucono-1,5-lactone + H2O => 6-Phospho-D-gluconate + H+ | cytosol | 3.1.1.31 | k79_143_93 | -
EDD: 6-phosphogluconate dehydratase | 6-Phospho-D-gluconate => 2-Dehydro-3-deoxy-D-gluconate 6-phosphate + H2O | cytosol | 4.2.1.12 | k79_22_13 | -
EDA: 2-dehydro-3-deoxy-phosphogluconate aldolase | 2-Dehydro-3-deoxy-D-gluconate 6-phosphate => Glyceraldehyde 3-phosphate + Pyruvate | cytosol | 4.1.2.14, 4.1.2.55 | k79_41_29 | -
TKT1: Transketolase | Alpha-D-Ribose 5-phosphate + D-Xylulose 5-phosphate <=> Glyceraldehyde 3-phosphate + Sedoheptulose 7-phosphate | cytosol | 2.2.1.1 | k79_136_113 | -
TKT2: Transketolase | D-Erythrose 4-phosphate + D-Xylulose 5-phosphate <=> D-Fructose 6-phosphate + Glyceraldehyde 3-phosphate | cytosol | 2.2.1.1 | k79_136_113 | -
PFK_3: Phosphofructokinase (s7p) | ATP + Sedoheptulose 7-phosphate => ADP + H+ + Sedoheptulose 1,7-bisphosphate | cytosol | 2.7.1.11 | k79_128_11 | -
FBA3: Sedoheptulose 1,7-bisphosphate D-glyceraldehyde-3-phosphate-lyase | Sedoheptulose 1,7-bisphosphate <=> Dihydroxyacetone phosphate + D-Erythrose 4-phosphate | cytosol | 4.1.2.13 | k79_116_111 or k79_56_13 | -
SBP: Sedoheptulose-bisphosphatase | H2O + Sedoheptulose 1,7-bisphosphate => Phosphate + Sedoheptulose 7-phosphate | cytosol | 3.1.3.11, 3.1.3.37 | k79_44_107 or k79_54_112 | -
GND: Phosphogluconate dehydrogenase | 6-Phospho-D-gluconate + Nicotinamide adenine dinucleotide phosphate => CO2 + Nicotinamide adenine dinucleotide phosphate - reduced + D-Ribulose 5-phosphate | cytosol | 1.1.1.351, 1.1.1.44 | k79_128_26 | -
RPE: Ribulose 5-phosphate 3-epimerase | D-Ribulose 5-phosphate <=> D-Xylulose 5-phosphate | cytosol | 5.1.3.1 | k79_117_49 | -
RPI: Ribose-5-phosphate isomerase | Alpha-D-Ribose 5-phosphate <=> D-Ribulose 5-phosphate | cytosol | 5.3.1.6 | k79_134_62 or k79_143_46 | -
G6PI: Glucose 6 phosphate isomerase | D-Glucose 6-phosphate <=> Beta D glucose 6 phosphate | cytosol | 5.1.3.15, 5.3.1.9 | k79_14_21 | -
PPM2_2 | 2-deoxy-alpha-D-ribose 1-phosphate => 2-Deoxy-D-ribose 5-phosphate + 2 H+ | cytosol | - | k79_16_60 | -